AGORA2 Burkholderia cenocepacia AU 1054: Heme synthesis
Organism: Burkholderia cenocepacia AU 1054
9 reactions and 11 genes.

reaction | equation | compartment | EC | gene rule | PMID
FCLTc: Ferrochelatase, Cytosol | Fe2+ + Protoporphyrin -> 2 H+ + Protoheme | cytosol | - | BCEN_RS01300 | -
HEMEOS: Heme O synthase | Farnesyl diphosphate + H2O + Protoheme -> Heme O + Diphosphate | cytosol | 2.5.1.- | BCEN_RS11075 | -
G1SAT: glutamate-1-semialdehyde aminotransferase | L-Glutamate 1-semialdehyde <-> 5-Amino-4-oxopentanoate | cytosol | 5.4.3.8 | BCEN_RS02355 | -
PPBNGS: Porphobilinogen Synthase | 2 5-Amino-4-oxopentanoate -> 2 H2O + H+ + Porphobilinogen | cytosol | 4.2.1.24 | BCEN_RS13590 | -
HMBS: Hydroxymethylbilane Synthase | H2O + 4 Porphobilinogen -> Hydroxymethylbilane + 4 Ammonium | cytosol | 2.5.1.61, 4.3.1.8 | BCEN_RS09015 | -
UPP3S: Uroporphyrinogen-Iii Synthase | Hydroxymethylbilane -> H2O + Uroporphyrinogen III | cytosol | 4.2.1.75 | BCEN_RS09010 or (BCEN_RS22025 or WP_011548109.1 or WP_011549344.1) | -
UPPDC1: Uroporphyrinogen Decarboxylase (Uroporphyrinogen Iii) | 4 H+ + Uroporphyrinogen III -> 4 CO2 + Coproporphyrinogen III | cytosol | 4.1.1.37 | BCEN_RS14685 | -
CPPPGO: Coproporphyrinogen Oxidase (O2 Required) | Coproporphyrinogen III + 2 H+ + O2 -> 2 CO2 + 2 H2O + Protoporphyrinogen IX | cytosol | 1.3.3.3 | BCEN_RS08375 | -
UPPDC2b: uroporphyrinogen decarboxylase (uroporphyrinogen I) | UroporphyrinogenI + 4 H+ -> 4 CO2 + Coproporphyrinogen I | cytosol | 4.1.1.37 | BCEN_RS14685 | -

Genes: BCEN_RS08375, BCEN_RS01300, BCEN_RS02355, BCEN_RS11075, BCEN_RS09015, BCEN_RS13590, BCEN_RS09010, BCEN_RS22025, WP_011548109.1, WP_011549344.1, BCEN_RS14685